One subsystem of SRR9206461.asm1 (Gibbons-Lab/2021_microbiome_course_data), a genome-scale metabolic model of an organism or community that the file does not name: 153 reactions and 46 genes.
The model file names no subsystems; reactions are grouped by the subsystem or pathway that their identifiers have in BiGG, VMH, KEGG or MetaCyc, so a group may be only a fragment of its pathway.

- 1,2-Diacyl-sn-glycerol (ditetradecanoyl, n-C14:0) [periplasm] -> 1,2-Diacyl-sn-glycerol (ditetradecanoyl, n-C14:0) [cytosol]. 1,2 diacylglycerol transport via flipping (periplasm to cytoplasm, n-C14:0), no gene assigned.
- 1,2-Diacyl-sn-glycerol (dihexadecanoyl, n-C16:0) [periplasm] -> 1,2-Diacyl-sn-glycerol (dihexadecanoyl, n-C16:0) [cytosol]. 1,2 diacylglycerol transport via flipping (periplasm to cytoplasm, n-C16:0), no gene assigned.
- 1,2-Diacyl-sn-glycerol (dioctadecanoyl, n-C18:0) [periplasm] -> 1,2-Diacyl-sn-glycerol (dioctadecanoyl, n-C18:0) [cytosol]. 1,2 diacylglycerol transport via flipping (periplasm to cytoplasm, n-C18:0), no gene assigned.
- 1,2-Diacyl-sn-glycerol (dioctadec-11-enoyl, n-C18:1) [periplasm] -> 1,2-Diacyl-sn-glycerol (dioctadec-11-enoyl, n-C18:1) [cytosol]. 1,2 diacylglycerol transport via flipping (periplasm to cytoplasm, n-C18:1), no gene assigned.
- 1,4-alpha-D-glucan [periplasm] + ATP [cytosol] + H2O [cytosol] -> 1,4-alpha-D-glucan [cytosol] + ADP [cytosol] + H+ [cytosol] + Phosphate [cytosol]. 1,4-alpha-D-glucan transport via ABC system (periplasm), no gene assigned.
- 2-Acyl-sn-glycero-3-phosphoethanolamine (n-C12:0) [periplasm] -> 2-Acyl-sn-glycero-3-phosphoethanolamine (n-C12:0) [cytosol]. 2-Acyl-sn-glycero-3-phosphoethanolamine (n-C12:0) transporter via facilitated diffusion (periplasm), no gene assigned.
- 2-Acyl-sn-glycero-3-phosphoethanolamine (n-C14:0) [periplasm] -> 2-Acyl-sn-glycero-3-phosphoethanolamine (n-C14:0) [cytosol]. 2-Acyl-sn-glycero-3-phosphoethanolamine (n-C14:0) transporter via facilitated diffusion (periplasm), no gene assigned.
- 2-Acyl-sn-glycero-3-phosphoethanolamine (n-C14:1) [periplasm] -> 2-Acyl-sn-glycero-3-phosphoethanolamine (n-C14:1) [cytosol]. 2-Acyl-sn-glycero-3-phosphoethanolamine (n-C14:1) transporter via facilitated diffusion (periplasm), no gene assigned.
- 2-Acyl-sn-glycero-3-phosphoethanolamine (n-C16:0) [periplasm] -> 2-Acyl-sn-glycero-3-phosphoethanolamine (n-C16:0) [cytosol]. 2-Acyl-sn-glycero-3-phosphoethanolamine (n-C16:0) transporter via facilitated diffusion (periplasm), encoded by k141_38_158.
- 2-Acyl-sn-glycero-3-phosphoethanolamine (n-C16:1) [periplasm] -> 2-Acyl-sn-glycero-3-phosphoethanolamine (n-C16:1) [cytosol]. 2-Acyl-sn-glycero-3-phosphoethanolamine (n-C16:1) transporter via facilitated diffusion (periplasm), encoded by k141_38_158.
- 2-Acyl-sn-glycero-3-phosphoethanolamine (n-C18:0) [periplasm] -> 2-Acyl-sn-glycero-3-phosphoethanolamine (n-C18:0) [cytosol]. 2-Acyl-sn-glycero-3-phosphoethanolamine (n-C18:0) transporter via facilitated diffusion (periplasm), encoded by k141_38_158.
- 2-Acyl-sn-glycero-3-phosphoethanolamine (n-C18:1) [periplasm] -> 2-Acyl-sn-glycero-3-phosphoethanolamine (n-C18:1) [cytosol]. 2-Acyl-sn-glycero-3-phosphoethanolamine (n-C18:1) transporter via facilitated diffusion (periplasm), encoded by k141_38_158.
- 2-Acyl-sn-glycero-3-phosphoglycerol (n-C12:0) [periplasm] -> 2-Acyl-sn-glycero-3-phosphoglycerol (n-C12:0) [cytosol]. 2-Acyl-sn-glycero-3-phosphoglycerol (n-C12:0) transporter via facilitated diffusion (periplasm), no gene assigned.
- 2-Acyl-sn-glycero-3-phosphoglycerol (n-C14:1) [periplasm] -> 2-Acyl-sn-glycero-3-phosphoglycerol (n-C14:1) [cytosol]. 2-Acyl-sn-glycero-3-phosphoglycerol (n-C14:1) transporter via facilitated diffusion (periplasm), no gene assigned.
- 2-Acyl-sn-glycero-3-phosphoglycerol (n-C16:0) [periplasm] -> 2-Acyl-sn-glycero-3-phosphoglycerol (n-C16:0) [cytosol]. 2-Acyl-sn-glycero-3-phosphoglycerol (n-C16:0) transporter via facilitated diffusion (periplasm), encoded by k141_38_158.
- 2-Acyl-sn-glycero-3-phosphoglycerol (n-C16:1) [periplasm] -> 2-Acyl-sn-glycero-3-phosphoglycerol (n-C16:1) [cytosol]. 2-Acyl-sn-glycero-3-phosphoglycerol (n-C16:1) transporter via facilitated diffusion (periplasm), encoded by k141_38_158.
- 2-Acyl-sn-glycero-3-phosphoglycerol (n-C18:0) [periplasm] -> 2-Acyl-sn-glycero-3-phosphoglycerol (n-C18:0) [cytosol]. 2-Acyl-sn-glycero-3-phosphoglycerol (n-C18:0) transporter via facilitated diffusion (periplasm), encoded by k141_38_158.
- 2-Acyl-sn-glycero-3-phosphoglycerol (n-C18:1) [periplasm] -> 2-Acyl-sn-glycero-3-phosphoglycerol (n-C18:1) [cytosol]. 2-Acyl-sn-glycero-3-phosphoglycerol (n-C18:1) transporter via facilitated diffusion (periplasm), encoded by k141_38_158.
- D-Glycerate 2-phosphate [periplasm] + Phosphate [cytosol] -> D-Glycerate 2-phosphate [cytosol] + Phosphate [periplasm]. D Glycerate 2 phosphate phosphate antiporter periplasm, encoded by k141_67_11.
- 3-Phospho-D-glycerate [periplasm] + Phosphate [cytosol] -> 3-Phospho-D-glycerate [cytosol] + Phosphate [periplasm]. 3 Phospho D glycerate phosphate antiporter periplasm, encoded by k141_67_11.
- Adenosine [periplasm] + H+ [periplasm] -> Adenosine [cytosol] + H+ [cytosol]. Adenosine transport in via proton symport (periplasm), encoded by k141_63_31.
- D-Alanyl-D-alanine [periplasm] + ATP [cytosol] + H2O [cytosol] -> ADP [cytosol] + D-Alanyl-D-alanine [cytosol] + H+ [cytosol] + Phosphate [cytosol]. D-alanyl-D-alanine (DalaDala) transport via ABC system (periplasm), encoded by k141_37_492.
- L-Alanine [periplasm] + ATP [cytosol] + H2O [cytosol] -> ADP [cytosol] + L-Alanine [cytosol] + H+ [cytosol] + Phosphate [cytosol]. L-alanine transport via ABC system (periplasm), encoded by k141_12_19 or (k141_12_19 and k141_62_180).
- L-Alanine [periplasm] + Sodium [periplasm] -> L-Alanine [cytosol] + Sodium [cytosol]. L-alanine transport in via sodium symport (periplasm), encoded by k141_37_233.
- Ampicillin [periplasm] -> Ampicillin [cytosol]. Ampicilin transport  periplasm, no gene assigned.
- L-Aspartate [periplasm] + ATP [cytosol] + H2O [cytosol] -> ADP [cytosol] + L-Aspartate [cytosol] + H+ [cytosol] + Phosphate [cytosol]. L-aspartate transport via ABC system (periplasm) (EC 3.6.3.21), encoded by k141_37_545 or k141_40_34.
- L-Aspartate [periplasm] <-> L-Aspartate [cytosol]. L-aspartate uptake via facillitated diffusion, encoded by k141_56_6.
- ATP [cytosol] + Calcium [periplasm] + H2O [cytosol] -> ADP [cytosol] + Calcium [cytosol] + H+ [cytosol] + Phosphate [cytosol]. Calcium transport via ABC system (periplasm) (EC 3.6.3.8), encoded by k141_59_214.
- Cadmium [cytosol] + H+ [periplasm] + Potassium [periplasm] -> Cadmium [periplasm] + H+ [cytosol] + Potassium [cytosol]. Cadmium (Cd+2) transport out via proton antiport (periplasm), encoded by k141_28_35 or k141_37_71 or (k141_28_35 and k141_38_446) or (k141_37_71 and k141_38_446).
- ATP [cytosol] + Cys Gly [periplasm] + H2O [cytosol] -> ADP [cytosol] + Cys Gly [cytosol] + H+ [cytosol] + Phosphate [cytosol]. L-Cysteinylglycine (Cys-Gly) transport via ABC system (periplasm), encoded by k141_37_492.
- ATP [cytosol] + Choline [periplasm] + H2O [cytosol] -> ADP [cytosol] + Choline [cytosol] + H+ [cytosol] + Phosphate [cytosol]. Choline transport via ABC system (periplasm), encoded by k141_38_77 or k141_40_34.
- Chloramphenicol [periplasm] -> Chloramphenicol [cytosol]. Chloramphenicol transport via diffusion  periplasm to cytosol, no gene assigned.
- CO2 [periplasm] <-> CO2 [cytosol]. CO2 transporter via diffusion (periplasm), spontaneous (no gene).
- Co2+ [cytosol] + H+ [periplasm] + Potassium [periplasm] -> Co2+ [periplasm] + H+ [cytosol] + Potassium [cytosol]. Cobalt transport out via proton antiporter (periplasm), encoded by k141_28_35 or k141_37_71 or (k141_28_35 and k141_38_446) or (k141_37_71 and k141_38_446).
- ATP [cytosol] + Copper [periplasm] + H2O [cytosol] -> ADP [cytosol] + Copper [cytosol] + H+ [cytosol] + Phosphate [cytosol]. Copper transport via ABC system (periplasm) (EC 3.6.3.4), encoded by k141_37_93 or (k141_62_143 and k141_62_203).
- Cytidine [periplasm] + H+ [periplasm] -> Cytidine [cytosol] + H+ [cytosol]. Cytidine transport in via proton symport (periplasm), encoded by k141_63_31.
- Deoxyadenosine [periplasm] + H+ [periplasm] -> Deoxyadenosine [cytosol] + H+ [cytosol]. Deoxyadenosine transport in via proton symport (periplasm), encoded by k141_63_31.
- D-Alanine [periplasm] + ATP [cytosol] + H2O [cytosol] -> ADP [cytosol] + D-Alanine [cytosol] + H+ [cytosol] + Phosphate [cytosol]. D-alanine transport via ABC peptide transporter, encoded by k141_12_19 and k141_67_19.
- Deoxycytidine [periplasm] + H+ [periplasm] -> Deoxycytidine [cytosol] + H+ [cytosol]. Deoxycytidine transport in via proton symport (periplasm), encoded by k141_63_31.
- Deoxyguanosine [periplasm] + H+ [periplasm] -> Deoxyguanosine [cytosol] + H+ [cytosol]. Deoxyguanosine transport in via proton symport (periplasm), encoded by k141_63_31.
- Deoxyinosine [periplasm] + H+ [periplasm] -> Deoxyinosine [cytosol] + H+ [cytosol]. Deoxyinosine transport in via proton symport (periplasm), encoded by k141_63_31.
- Deoxyuridine [periplasm] + H+ [periplasm] -> Deoxyuridine [cytosol] + H+ [cytosol]. Deoxyuridine transport in via proton symport (periplasm), encoded by k141_63_31.
- D-Fructose 6-phosphate [periplasm] + 2 Phosphate [cytosol] -> D-Fructose 6-phosphate [cytosol] + 2 Phosphate [periplasm]. Fructose-6-phosphate transport via phosphate antiport (periplasm), encoded by k141_67_11.
- Formaldehyde [periplasm] <-> Formaldehyde [cytosol]. Formaldehyde transport via diffusion (periplasm), spontaneous (no gene).
- Iron (Fe3+) [periplasm] + GTP [cytosol] + H2O [cytosol] -> Iron (Fe3+) [cytosol] + GDP [cytosol] + H+ [cytosol] + Phosphate [cytosol]. Iron (III) transport via ABC system (GTP) (periplasm), encoded by k141_40_44.
- ATP [cytosol] + Enterochelin [cytosol] + H2O [cytosol] -> ADP [cytosol] + Enterochelin [periplasm] + H+ [cytosol] + Phosphate [cytosol]. Enterochelin transport2 via ABC system periplasm, encoded by k141_14_11.
- Fumarate [periplasm] <-> Fumarate [cytosol]. Fumarate transport via diffusion in (periplasm), encoded by k141_56_6.
- D-Glucose 6-phosphate [periplasm] + 2 Phosphate [cytosol] -> D-Glucose 6-phosphate [cytosol] + 2 Phosphate [periplasm]. Glucose-6-phosphate transport via phosphate antiport (periplasm), encoded by k141_67_11.
- D-Galactose [periplasm] + H+ [periplasm] -> D-Galactose [cytosol] + H+ [cytosol]. D-galactose transport in via proton symport (periplasm), encoded by k141_37_205.
- D-Glucosamine 6-phosphate [periplasm] + 2 Phosphate [cytosol] -> D-Glucosamine 6-phosphate [cytosol] + 2 Phosphate [periplasm]. D-Glucosamine 6-phosphate transport via phosphate antiport (periplasm), encoded by k141_67_11.
- D-Glucuronate [periplasm] + H+ [periplasm] -> D-Glucuronate [cytosol] + H+ [cytosol]. D-glucuronate transport via proton symport, reversible (periplasm), encoded by k141_38_176.
- D-Glucose [periplasm] + H+ [periplasm] -> D-Glucose [cytosol] + H+ [cytosol]. D-glucose transport in via proton symport (periplasm), encoded by k141_37_205.
- ATP [cytosol] + L-Glutamine [periplasm] + H2O [cytosol] -> ADP [cytosol] + L-Glutamine [cytosol] + H+ [cytosol] + Phosphate [cytosol]. L-glutamine transport via ABC system (periplasm) (EC 3.6.3.21), encoded by k141_37_545 or k141_40_34.
- ATP [cytosol] + L-Glutamate [periplasm] + H2O [cytosol] -> ADP [cytosol] + L-Glutamate [cytosol] + H+ [cytosol] + Phosphate [cytosol]. L-glutamate transport via ABC system (periplasm) (EC 3.6.3.21), encoded by k141_37_545 or k141_40_34.
- Glycerol 3-phosphate [periplasm] + Phosphate [cytosol] -> Glycerol 3-phosphate [cytosol] + Phosphate [periplasm]. Glycerol-3-phosphate : phosphate antiporter (periplasm), encoded by k141_67_11.
- Glycerol [cytosol] <-> Glycerol [periplasm]. Glycerol transport via channel (periplasm), spontaneous (no gene).
- Glycine [periplasm] + Sodium [periplasm] -> Glycine [cytosol] + Sodium [cytosol]. Glycine transport in via sodium symport (periplasm), encoded by k141_37_233.
- Guanosine [periplasm] + H+ [periplasm] -> Guanosine [cytosol] + H+ [cytosol]. Guanosine transport in via proton symport (periplasm), encoded by k141_63_31.
- ATP [cytosol] + Reduced glutathione [cytosol] + H2O [cytosol] -> ADP [cytosol] + Reduced glutathione [periplasm] + H+ [cytosol] + Phosphate [cytosol]. Glutathione export via ABC system (cytoplasm to periplasm), encoded by k141_14_11.
- H2O [periplasm] <-> H2O [cytosol]. H2O transport via diffusion (periplasm), spontaneous (no gene).
- Hydrogen [periplasm] <-> Hydrogen [cytosol]. Hydrogen transport diffusion (periplasm), spontaneous (no gene).
- Mercury charged 2 [periplasm] -> Mercury charged 2 [cytosol]. Mercury  Hg2  transport via diffusion  periplasm to cytoplasm, no gene assigned.
- ATP [cytosol] + H2O [cytosol] + Potassium [periplasm] -> ADP [cytosol] + H+ [periplasm] + Potassium [cytosol] + Phosphate [cytosol]. H+/K+ gastric/non-gastric P-ATPase and ABC ATPase (periplasm) (EC 3.6.3.10, 3.6.3.12), encoded by k141_37_197 and k141_37_198 and k141_37_199.
- ATP [cytosol] + H2O [cytosol] + L-Isoleucine [periplasm] -> ADP [cytosol] + H+ [cytosol] + L-Isoleucine [cytosol] + Phosphate [cytosol]. L-isoleucine transport via ABC system (periplasm), encoded by k141_12_19 or k141_37_545 or k141_62_180 or (k141_12_19 and k141_62_180) or (k141_12_19 and k141_67_19).
- H+ [periplasm] + Indole [periplasm] -> H+ [cytosol] + Indole [cytosol]. Indole transport via proton symport, irreversible (periplasm), encoded by k141_40_47 or k141_62_120 or (k141_37_71 and k141_40_47) or (k141_37_71 and k141_62_120).
- H+ [periplasm] + Inosine [periplasm] -> H+ [cytosol] + Inosine [cytosol]. Inosine transport in via proton symport (periplasm), encoded by k141_63_31.
- H+ [periplasm] + Lactose [cytosol] -> H+ [cytosol] + Lactose [periplasm]. Lactose transport via proton aniport (periplasm), encoded by k141_37_537.
- ATP [cytosol] + H2O [cytosol] + L-Leucine [periplasm] -> ADP [cytosol] + H+ [cytosol] + L-Leucine [cytosol] + Phosphate [cytosol]. L-leucine transport via ABC system (periplasm), encoded by k141_12_19 or k141_37_545 or k141_62_180 or (k141_12_19 and k141_62_180) or (k141_12_19 and k141_67_19).
- ATP [cytosol] + H2O [cytosol] + L-Lysine [periplasm] -> ADP [cytosol] + H+ [cytosol] + L-Lysine [cytosol] + Phosphate [cytosol]. L-lysine transport via ABC system (periplasm) (EC 3.6.3.21), encoded by k141_37_545.
- H+ [periplasm] + L-Lyxose [periplasm] -> H+ [cytosol] + L-Lyxose [cytosol]. L-Lyxose transport via proton symport (periplasm), encoded by k141_38_213.
- D-Mannose 6-phosphate [periplasm] + 2 Phosphate [cytosol] -> D-Mannose 6-phosphate [cytosol] + 2 Phosphate [periplasm]. Mannose-6-phosphate transport via phosphate antiport (periplasm), encoded by k141_67_11.
- Methanol [periplasm] <-> Methanol [cytosol]. Methanol reversible transport via diffusion (periplasm), spontaneous (no gene).
- ATP [cytosol] + H2O [cytosol] + L-Methionine [periplasm] -> ADP [cytosol] + H+ [cytosol] + L-Methionine [cytosol] + Phosphate [cytosol]. L-methionine transport via ABC system (periplasm), encoded by k141_35_202 or k141_37_545 or k141_38_8.
- H+ [periplasm] + Magnesium [periplasm] -> H+ [cytosol] + Magnesium [cytosol]. Magnesium transport in via proton symport (periplasm), encoded by k141_38_34.
- H+ [periplasm] + Manganese [periplasm] -> H+ [cytosol] + Manganese [cytosol]. Manganese (Mn+2) transport in via proton symport (periplasm), encoded by k141_62_203 or k141_68_17.
- M-Xylene [periplasm] <-> M-Xylene [cytosol]. Passive diffusion, no gene assigned.
- H+ [periplasm] + Ammonium [cytosol] -> H+ [cytosol] + Ammonium [periplasm]. Ammonia transport out via proton antiport, encoded by k141_46_14.
- H+ [periplasm] + Potassium [periplasm] + Nickel [cytosol] -> H+ [cytosol] + Potassium [cytosol] + Nickel [periplasm]. Nickel transport out via antiport (periplasm), encoded by k141_28_35 or k141_37_71 or (k141_28_35 and k141_38_446) or (k141_37_71 and k141_38_446).
- ATP [cytosol] + H2O [cytosol] + 1,2-didodecanoyl-sn-glycerol 3-phosphate [cytosol] -> ADP [cytosol] + H+ [cytosol] + 1,2-didodecanoyl-sn-glycerol 3-phosphate [periplasm] + Phosphate [cytosol]. Phosphatidate transport via ABC system (n-C12:0, periplasm), encoded by k141_14_11.
- ATP [cytosol] + H2O [cytosol] + 1,2-ditetradecanoyl-sn-glycerol 3-phosphate [cytosol] -> ADP [cytosol] + H+ [cytosol] + 1,2-ditetradecanoyl-sn-glycerol 3-phosphate [periplasm] + Phosphate [cytosol]. Phosphatidate transport via ABC system (n-C14:0, periplasm), encoded by k141_14_11.
- ATP [cytosol] + H2O [cytosol] + 1,2-ditetradec-7-enoyl-sn-glycerol 3-phosphate [cytosol] -> ADP [cytosol] + H+ [cytosol] + 1,2-ditetradec-7-enoyl-sn-glycerol 3-phosphate [periplasm] + Phosphate [cytosol]. Phosphatidate transport via ABC system (n-C14:1, periplasm), encoded by k141_14_11.
- ATP [cytosol] + H2O [cytosol] + 1,2-dihexadecanoyl-sn-glycerol 3-phosphate [cytosol] -> ADP [cytosol] + H+ [cytosol] + 1,2-dihexadecanoyl-sn-glycerol 3-phosphate [periplasm] + Phosphate [cytosol]. Phosphatidate transport via ABC system (n-C16:0, periplasm), encoded by k141_14_11.
- ATP [cytosol] + H2O [cytosol] + 1,2-dihexadec-9-enoyl-sn-glycerol 3-phosphate [cytosol] -> ADP [cytosol] + H+ [cytosol] + 1,2-dihexadec-9-enoyl-sn-glycerol 3-phosphate [periplasm] + Phosphate [cytosol]. Phosphatidate transport via ABC system (n-C16:1, periplasm), encoded by k141_14_11.
- ATP [cytosol] + H2O [cytosol] + 1,2-dioctadecanoyl-sn-glycerol 3-phosphate [cytosol] -> ADP [cytosol] + H+ [cytosol] + 1,2-dioctadecanoyl-sn-glycerol 3-phosphate [periplasm] + Phosphate [cytosol]. Phosphatidate transport via ABC system (n-C18:0, periplasm), encoded by k141_14_11.
- ATP [cytosol] + H2O [cytosol] + 1,2-dioctadec-11-enoyl-sn-glycerol 3-phosphate [cytosol] -> ADP [cytosol] + H+ [cytosol] + 1,2-dioctadec-11-enoyl-sn-glycerol 3-phosphate [periplasm] + Phosphate [cytosol]. Phosphatidate transport via ABC system (n-C18:1, periplasm), encoded by k141_14_11.
- ATP [cytosol] + H2O [cytosol] + Phosphatidylethanolamine (didodecanoyl, n-C12:0) [cytosol] -> ADP [cytosol] + H+ [cytosol] + Phosphatidylethanolamine (didodecanoyl, n-C12:0) [periplasm] + Phosphate [cytosol]. Phosphatidylethanolamine transport via ABC system (n-C12:0, periplasm), encoded by k141_14_11.
- ATP [cytosol] + H2O [cytosol] + Phosphatidylethanolamine (ditetradecanoyl, n-C14:0) [cytosol] -> ADP [cytosol] + H+ [cytosol] + Phosphatidylethanolamine (ditetradecanoyl, n-C14:0) [periplasm] + Phosphate [cytosol]. Phosphatidylethanolamine transport via ABC system (n-C14:0, periplasm), encoded by k141_14_11.
- ATP [cytosol] + H2O [cytosol] + Phosphatidylethanolamine (ditetradec-7-enoyl, n-C14:1) [cytosol] -> ADP [cytosol] + H+ [cytosol] + Phosphatidylethanolamine (ditetradec-7-enoyl, n-C14:1) [periplasm] + Phosphate [cytosol]. Phosphatidylethanolamine transport via ABC system (n-C14:1, periplasm), encoded by k141_14_11.
- ATP [cytosol] + H2O [cytosol] + Phosphatidylethanolamine (dihexadecanoyl, n-C16:0) [cytosol] -> ADP [cytosol] + H+ [cytosol] + Phosphatidylethanolamine (dihexadecanoyl, n-C16:0) [periplasm] + Phosphate [cytosol]. Phosphatidylethanolamine transport via ABC system (n-C16:0, periplasm), encoded by k141_14_11.
- ATP [cytosol] + H2O [cytosol] + Phosphatidylethanolamine (dihexadec-9enoyl, n-C16:1) [cytosol] -> ADP [cytosol] + H+ [cytosol] + Phosphatidylethanolamine (dihexadec-9enoyl, n-C16:1) [periplasm] + Phosphate [cytosol]. Phosphatidylethanolamine transport via ABC system (n-C16:1, periplasm), encoded by k141_14_11.
- ATP [cytosol] + H2O [cytosol] + Phosphatidylethanolamine (dioctadecanoyl, n-C18:0) [cytosol] -> ADP [cytosol] + H+ [cytosol] + Phosphatidylethanolamine (dioctadecanoyl, n-C18:0) [periplasm] + Phosphate [cytosol]. Phosphatidylethanolamine transport via ABC system (n-C18:0, periplasm), encoded by k141_14_11.
- ATP [cytosol] + H2O [cytosol] + Phosphatidylethanolamine (dioctadec-11-enoyl, n-C18:1) [cytosol] -> ADP [cytosol] + H+ [cytosol] + Phosphatidylethanolamine (dioctadec-11-enoyl, n-C18:1) [periplasm] + Phosphate [cytosol]. Phosphatidylethanolamine transport via ABC system (n-C18:1, periplasm), encoded by k141_14_11.
- Phosphoenolpyruvate [periplasm] + Phosphate [cytosol] -> Phosphoenolpyruvate [cytosol] + Phosphate [periplasm]. Phosphoenolpyruvate phosphate antiporter periplasm, encoded by k141_67_11.
- N-Acetyl-D-glucosamine [periplasm] + Phosphoenolpyruvate [cytosol] -> N-Acetyl-D-glucosamine 6-phosphate [cytosol] + Pyruvate [cytosol]. N-Acetyl-D-glucosamine transport via PEP:Pyr PTS  (periplasm), encoded by k141_40_61 or (k141_40_61 and k141_40_62).
- Cellobiose [extracellular space] + Phosphoenolpyruvate [cytosol] -> 6-Phospho-beta-D-glucosyl-(1,4)-D-glucose [cytosol] + Pyruvate [cytosol]. Cellobiose transport via PEPPyr PTS, encoded by k141_40_62 or (k141_40_61 and k141_40_62).
- D-Fructose [periplasm] + Phosphoenolpyruvate [cytosol] -> D-Fructose 6-phosphate [cytosol] + Pyruvate [cytosol]. Fructose transport via PEP:Pyr PTS (f6p generating) (periplasm), encoded by k141_40_61 or (k141_40_61 and k141_40_62).
- D-Fructose [periplasm] + Phosphoenolpyruvate [cytosol] -> D-Fructose 1-phosphate [cytosol] + Pyruvate [cytosol]. D-fructose transport via PEP:Pyr PTS (periplasm), encoded by k141_40_62 or (k141_40_60 and k141_40_61) or (k141_40_60 and k141_40_61 and k141_40_62).
- D-Glucose [periplasm] + Phosphoenolpyruvate [cytosol] -> D-Glucose 6-phosphate [cytosol] + Pyruvate [cytosol]. D-glucose transport via PEP:Pyr PTS (periplasm), encoded by k141_40_61 or (k141_40_61 and k141_40_62).
- D-Mannitol [periplasm] + Phosphoenolpyruvate [cytosol] -> D-Mannitol 1-phosphate [cytosol] + Pyruvate [cytosol]. Mannitol transport via PEP:Pyr PTS (periplasm), encoded by (k141_40_60 and k141_40_61) or (k141_40_61 and k141_40_62) or (k141_40_60 and k141_40_61 and k141_40_62).
- ATP [cytosol] + H2O [cytosol] + Phosphatidylglycerol (didodecanoyl, n-C12:0) [cytosol] -> ADP [cytosol] + H+ [cytosol] + Phosphatidylglycerol (didodecanoyl, n-C12:0) [periplasm] + Phosphate [cytosol]. Phosphatidylglycerol transport via ABC system (n-C12:0, periplasm), encoded by k141_14_11.
- ATP [cytosol] + H2O [cytosol] + Phosphatidylglycerol (ditetradecanoyl, n-C14:0) [cytosol] -> ADP [cytosol] + H+ [cytosol] + Phosphatidylglycerol (ditetradecanoyl, n-C14:0) [periplasm] + Phosphate [cytosol]. Phosphatidylglycerol transport via ABC system (n-C14:0, periplasm), encoded by k141_14_11.
- ATP [cytosol] + H2O [cytosol] + Phosphatidylglycerol (ditetradec-7-enoyl, n-C14:1) [cytosol] -> ADP [cytosol] + H+ [cytosol] + Phosphatidylglycerol (ditetradec-7-enoyl, n-C14:1) [periplasm] + Phosphate [cytosol]. Phosphatidylglycerol transport via ABC system (n-C14:1, periplasm), encoded by k141_14_11.
- ATP [cytosol] + H2O [cytosol] + Phosphatidylglycerol (dihexadecanoyl, n-C16:0) [cytosol] -> ADP [cytosol] + H+ [cytosol] + Phosphatidylglycerol (dihexadecanoyl, n-C16:0) [periplasm] + Phosphate [cytosol]. Phosphatidylglycerol transport via ABC system (n-C16:0, periplasm), encoded by k141_14_11.
- ATP [cytosol] + H2O [cytosol] + Phosphatidylglycerol (dihexadec-9-enoyl, n-C16:1) [cytosol] -> ADP [cytosol] + H+ [cytosol] + Phosphatidylglycerol (dihexadec-9-enoyl, n-C16:1) [periplasm] + Phosphate [cytosol]. Phosphatidylglycerol transport via ABC system (n-C16:1, periplasm), encoded by k141_14_11.
- ATP [cytosol] + H2O [cytosol] + Phosphatidylglycerol (dioctadecanoyl, n-C18:0) [cytosol] -> ADP [cytosol] + H+ [cytosol] + Phosphatidylglycerol (dioctadecanoyl, n-C18:0) [periplasm] + Phosphate [cytosol]. Phosphatidylglycerol transport via ABC system (n-C18:0, periplasm), encoded by k141_14_11.
- ATP [cytosol] + H2O [cytosol] + Phosphatidylglycerol (dioctadec-11-enoyl, n-C18:1) [cytosol] -> ADP [cytosol] + H+ [cytosol] + Phosphatidylglycerol (dioctadec-11-enoyl, n-C18:1) [periplasm] + Phosphate [cytosol]. Phosphatidylglycerol transport via ABC system (n-C18:1, periplasm), encoded by k141_14_11.
- ATP [cytosol] + H2O [cytosol] + Phosphatidylglycerophosphate (didodecanoyl, n-C12:0) [cytosol] -> ADP [cytosol] + H+ [cytosol] + Phosphatidylglycerophosphate (didodecanoyl, n-C12:0) [periplasm] + Phosphate [cytosol]. Phosphatidylglycerophosphate transport via ABC system (n-C12:0, periplasm), encoded by k141_14_11.
- ATP [cytosol] + H2O [cytosol] + Phosphatidylglycerophosphate (ditetradecanoyl, n-C14:0) [cytosol] -> ADP [cytosol] + H+ [cytosol] + Phosphatidylglycerophosphate (ditetradecanoyl, n-C14:0) [periplasm] + Phosphate [cytosol]. Phosphatidylglycerophosphate transport via ABC system (n-C14:0, periplasm), encoded by k141_14_11.
- ATP [cytosol] + H2O [cytosol] + Phosphatidylglycerophosphate (ditetradec-7-enoyl, n-C14:1) [cytosol] -> ADP [cytosol] + H+ [cytosol] + Phosphatidylglycerophosphate (ditetradec-7-enoyl, n-C14:1) [periplasm] + Phosphate [cytosol]. Phosphatidylglycerophosphate transport via ABC system (n-C14:1, periplasm), encoded by k141_14_11.
- ATP [cytosol] + H2O [cytosol] + Phosphatidylglycerophosphate (dihexadecanoyl, n-C16:0) [cytosol] -> ADP [cytosol] + H+ [cytosol] + Phosphatidylglycerophosphate (dihexadecanoyl, n-C16:0) [periplasm] + Phosphate [cytosol]. Phosphatidylglycerophosphate transport via ABC system (n-C16:0, periplasm), encoded by k141_14_11.
- ATP [cytosol] + H2O [cytosol] + Phosphatidylglycerophosphate (dihexadec-9-enoyl, n-C16:1) [cytosol] -> ADP [cytosol] + H+ [cytosol] + Phosphatidylglycerophosphate (dihexadec-9-enoyl, n-C16:1) [periplasm] + Phosphate [cytosol]. Phosphatidylglycerophosphate transport via ABC system (n-C16:1, periplasm), encoded by k141_14_11.
- ATP [cytosol] + H2O [cytosol] + Phosphatidylglycerophosphate (dioctadecanoyl, n-C18:0) [cytosol] -> ADP [cytosol] + H+ [cytosol] + Phosphatidylglycerophosphate (dioctadecanoyl, n-C18:0) [periplasm] + Phosphate [cytosol]. Phosphatidylglycerophosphate transport via ABC system (n-C18:0, periplasm), encoded by k141_14_11.
- ATP [cytosol] + H2O [cytosol] + Phosphatidylglycerophosphate (dioctadec-11-enoyl, n-C18:1) [cytosol] -> ADP [cytosol] + H+ [cytosol] + Phosphatidylglycerophosphate (dioctadec-11-enoyl, n-C18:1) [periplasm] + Phosphate [cytosol]. Phosphatidylglycerophosphate transport via ABC system (n-C18:1, periplasm), encoded by k141_14_11.
- ATP [cytosol] + H2O [cytosol] + Protoheme [periplasm] -> ADP [cytosol] + H+ [cytosol] + Protoheme [cytosol] + Phosphate [cytosol]. Protoheme transport via ABC system  periplasm to cytosol, encoded by k141_37_355.
- H2O [cytosol] + Diphosphate [cytosol] -> H+ [periplasm] + 2 Phosphate [cytosol]. Inorganic diphosphatase (one proton translocation) (periplasm) (EC 3.6.1.1), encoded by k141_35_46.
- ATP [cytosol] + H2O [cytosol] + L-Prolinylglycine [periplasm] -> ADP [cytosol] + H+ [cytosol] + Phosphate [cytosol] + L-Prolinylglycine [cytosol]. L-Prolinylglycine (Pro-Gly) transport via ABC system (periplasm), encoded by k141_37_492.
- ATP [cytosol] + H2O [cytosol] + Putrescine [periplasm] -> ADP [cytosol] + H+ [cytosol] + Phosphate [cytosol] + Putrescine [cytosol]. Putrescine transport via ABC system (periplasm) (EC 3.6.3.31), encoded by k141_40_34 or k141_67_15.
- P-methyltoluene [periplasm] -> P-methyltoluene [cytosol]. P methyltoluene passive diffusion, no gene assigned.
- H+ [periplasm] + L-Rhamnose [periplasm] -> H+ [cytosol] + L-Rhamnose [cytosol]. L-rhamnose transport via proton symport (periplasm), encoded by k141_38_213.
- ATP [cytosol] + H2O [cytosol] + Salmochelin-S4 [cytosol] -> ADP [cytosol] + H+ [cytosol] + Phosphate [cytosol] + Salmochelin-S4 [periplasm]. Salmochelin S4 transport via ABC system periplasm, encoded by k141_14_11.
- ATP [cytosol] + H2O [cytosol] + Sulfite [periplasm] -> ADP [cytosol] + H+ [cytosol] + Phosphate [cytosol] + Sulfite [cytosol]. Sulfite transport via ABC system (periplasm), encoded by k141_35_202 or k141_37_492.
- ATP [cytosol] + H2O [cytosol] + Spermidine [periplasm] -> ADP [cytosol] + H+ [cytosol] + Phosphate [cytosol] + Spermidine [cytosol]. Spermidine transport via ABC system (periplasm) (EC 3.6.3.31), encoded by k141_40_34.
- Succinate [periplasm] <-> Succinate [cytosol]. Succinate transport via diffusion in (periplasm), encoded by k141_56_6.
- H+ [periplasm] + Thymidine [periplasm] -> H+ [cytosol] + Thymidine [cytosol]. Thymidine transport in via proton symport (periplasm), encoded by k141_63_31.
- ATP [cytosol] + H2O [cytosol] + L-Threonine [periplasm] -> ADP [cytosol] + H+ [cytosol] + Phosphate [cytosol] + L-Threonine [cytosol]. L-threonine transport via ABC system (periplasm), encoded by k141_12_19 or k141_62_180 or (k141_12_19 and k141_62_180).
- 2 4 6 Trinitrotoluene [periplasm] -> 2 4 6 Trinitrotoluene [cytosol]. Trinitrotoluene transport via diffusion  periplasm to cytosol  irreversible, no gene assigned.
- Toluene [periplasm] -> Toluene [cytosol]. Toluene transport via diffusion, no gene assigned.
- H+ [periplasm] + Tetracycline [periplasm] -> H+ [cytosol] + Tetracycline [cytosol]. Tetracycline transport, no gene assigned.
- Urea [periplasm] <-> Urea [cytosol]. Urea transport via facilitate diffusion (periplasm), no gene assigned.
- H+ [periplasm] + Uridine [periplasm] -> H+ [cytosol] + Uridine [cytosol]. Uridine transport in via proton symport (periplasm), encoded by k141_63_31.
- ATP [cytosol] + H2O [cytosol] + L-Valine [periplasm] -> ADP [cytosol] + H+ [cytosol] + Phosphate [cytosol] + L-Valine [cytosol]. L-valine transport via ABC system (periplasm), encoded by k141_12_19 or k141_37_545 or k141_62_180 or (k141_12_19 and k141_62_180) or (k141_12_19 and k141_67_19).
- H+ [periplasm] + Xanthosine [periplasm] -> H+ [cytosol] + Xanthosine [cytosol]. Xanthosine transport via proton symport (periplasm), encoded by k141_63_31.
- H+ [periplasm] + D-Xylose [periplasm] -> H+ [cytosol] + D-Xylose [cytosol]. D-xylose transport in via proton symport (periplasm), encoded by k141_37_205.
- H+ [periplasm] + Potassium [periplasm] + Zinc [cytosol] -> H+ [cytosol] + Potassium [cytosol] + Zinc [periplasm]. Zinc transport out via antiport (periplasm), encoded by k141_28_35 or k141_37_71 or (k141_28_35 and k141_38_446) or (k141_37_71 and k141_38_446).
- L-Arabinose [periplasm] + ATP [cytosol] + H2O [cytosol] -> ADP [cytosol] + L-Arabinose [cytosol] + H+ [cytosol] + Phosphate [cytosol]. L-arabinose transport via ABC system (periplasm) (EC 3.6.3.17), encoded by k141_67_19.
- L-Arabinose [cytosol] + H+ [periplasm] -> L-Arabinose [periplasm] + H+ [cytosol]. L-arabinose transport via proton antiport (periplasm), encoded by k141_37_537.
- L-Arabinose [periplasm] + H+ [periplasm] -> L-Arabinose [cytosol] + H+ [cytosol]. L-arabinose transport via proton symport (periplasm), encoded by k141_37_205 or k141_46_19.
- ATP [cytosol] + Chromate [periplasm] + H2O [cytosol] -> ADP [cytosol] + Chromate [cytosol] + H+ [cytosol] + Phosphate [cytosol]. Chromate transport via ABC system (periplasm), encoded by k141_35_202 or k141_37_492.
- Chromate [cytosol] + H+ [periplasm] -> Chromate [periplasm] + H+ [cytosol]. Chromate transport out via proton antiport (cytoplasm to periplasm), encoded by k141_11_12 and k141_11_13.
- ATP [cytosol] + L-Cysteine [cytosol] + H2O [cytosol] -> ADP [cytosol] + L-Cysteine [periplasm] + H+ [cytosol] + Phosphate [cytosol]. L-cysteine export via ABC system (cytoplasm to periplasm) (EC 3.6.3.21), encoded by k141_14_11.
- ATP [cytosol] + L-Cysteine [periplasm] + H2O [cytosol] -> ADP [cytosol] + L-Cysteine [cytosol] + H+ [cytosol] + Phosphate [cytosol]. L-cysteine uptake via ABC system (periplasm) (EC 3.6.3.21), encoded by k141_38_8.
- L-Cysteine [cytosol] -> L-Cysteine [periplasm]. L-cysteine export via facilitated transport, encoded by k141_35_208.
- D Arabinose [periplasm] + ATP [cytosol] + H2O [cytosol] -> ADP [cytosol] + D Arabinose [cytosol] + H+ [cytosol] + Phosphate [cytosol]. D-arabinose transport via ABC system (periplasm), encoded by k141_67_19.
- D Arabinose [cytosol] + H+ [periplasm] -> D Arabinose [periplasm] + H+ [cytosol]. D-arabinose transport via proton antiport (periplasm), encoded by k141_37_537.
- D Arabinose [periplasm] + H+ [periplasm] -> D Arabinose [cytosol] + H+ [cytosol]. D-arabinose transport via proton symport (periplasm), encoded by k141_37_205 or k141_46_19.
- Fe2+ [periplasm] + GTP [cytosol] + H2O [cytosol] -> Fe2+ [cytosol] + GDP [cytosol] + H+ [cytosol] + Phosphate [cytosol]. Iron (II) transport via ABC system (GTP) (periplasm), encoded by k141_40_44.
- Fe2+ [cytosol] + H+ [periplasm] + Potassium [periplasm] -> Fe2+ [periplasm] + H+ [cytosol] + Potassium [cytosol]. Iron(II) transport out via antiport (periplasm), encoded by k141_28_35 or k141_37_71 or (k141_28_35 and k141_38_446) or (k141_37_71 and k141_38_446).
- Formate [periplasm] + H+ [periplasm] -> Formate [cytosol] + H+ [cytosol]. Formate transport via proton symport (uptake only, periplasm), encoded by k141_35_169.
- Formate [cytosol] -> Formate [periplasm]. Formate transport via diffusion (cytoplasm to periplasm), encoded by k141_35_169.
- ATP [cytosol] + Glycine betaine [periplasm] + H2O [cytosol] -> ADP [cytosol] + Glycine betaine [cytosol] + H+ [cytosol] + Phosphate [cytosol]. Glycine betaine transport via ABC system (periplasm), encoded by k141_12_19 or k141_38_77 or k141_40_34.
- Glycine betaine [cytosol] + H+ [periplasm] -> Glycine betaine [periplasm] + H+ [cytosol]. Glycine betaine transport via proton antiport (periplasm), no gene assigned.
- H+ [periplasm] + Melibiose [periplasm] -> H+ [cytosol] + Melibiose [cytosol]. Melibiose transport in via symport (periplasm), no gene assigned.
- H+ [periplasm] + Melibiose [cytosol] -> H+ [cytosol] + Melibiose [periplasm]. Melibiose transport in via antiport (periplasm), encoded by k141_37_537.

Subsystem: Transport, Inner Membrane